Tryptophan metabolism in Saccharomyces cerevisiae S288C
Subsystem of The Consensus Genome-Scale Metabolic Model of Yeast (hongzhonglu/digital_cell_course), a genome-scale metabolic model of Saccharomyces cerevisiae S288C. It holds 16 reactions and 13 genes.

1. aldehyde dehydrogenase (indole-3-acetaldehyde, NAD), EC 1.2.1.5
   H2O + indol-3-ylacetaldehyde + NAD → 2 H+ + indole-3-acetate + NADH  (mitochondrion)
   Genes: ALD4

2. aldehyde dehydrogenase (indole-3-acetaldehyde, NADP), EC 1.2.1.5
   H2O + indol-3-ylacetaldehyde + NADP(+) → 2 H+ + indole-3-acetate + NADPH  (mitochondrion)
   Genes: ALD5 or ALD4
   Evidence: PMID 9675847

3. indole-3-pyruvate decarboxylase, EC 4.1.1.-, 4.1.1.1, 4.1.1.43, 4.1.1.74
   H+ + indole-3-pyruvate → CO2 + indol-3-ylacetaldehyde  (cytoplasm)
   Genes: PDC6 or PDC1 or PDC5
   Evidence: PMID 12902239

4. aldehyde dehydrogenase (indole-3-acetaldehyde, NADP), EC 1.2.1.4
   H2O + indol-3-ylacetaldehyde + NADP(+) → 2 H+ + indole-3-acetate + NADPH  (cytoplasm)
   Genes: ALD6

5. Indole-3-acetaldehyde:NAD+ oxidoreductase, EC 1.2.1.3
   H2O + indol-3-ylacetaldehyde + NAD → 2 H+ + indole-3-acetate + NADH  (cytoplasm)
   Genes: HFD1
   Note: added after new annotation (PR #142)

6. L-tryptophan:oxygen 2,3-oxidoreductase (decyclizing), EC 1.13.11.52
   L-tryptophan + oxygen → N-formyl-L-kynurenine  (cytoplasm)
   Genes: BNA2
   Evidence: PMID 12062417

7. N-formyl-L-kynurenine amidohydrolase, EC 3.5.1.9
   H2O + N-formyl-L-kynurenine → formate + H+ + L-kynurenine  (cytoplasm)
   Genes: BNA7
   Evidence: PMID 18205391

8. kynurenine 3-monooxygenase, EC 1.14.13.9
   H+ + L-kynurenine + NADPH + oxygen → 3-hydroxy-L-kynurenine + H2O + NADP(+)  (cytoplasm)
   Genes: BNA4
   Evidence: PMID 12062417

9. 3-hydroxy-L-kynurenine hydrolase, EC 3.7.1.3
   3-hydroxy-L-kynurenine + H2O → 3-hydroxyanthranilate + H+ + L-alanine  (cytoplasm)
   Genes: BNA5
   Note: model.S(601,40) curated (PR #222)

10. 3-hydroxyanthranilate 3,4-dioxygenase, EC 1.13.11.6
   3-hydroxyanthranilate + oxygen → 2-amino-3-carboxymuconate-6-semialdehyde  (cytoplasm)
   Genes: BNA1
   Evidence: PMID 9539135
   Note: KEGG ID curated (PR #220) | model.S(601,42) curated (PR #222)

11. spontaneous 2-amino-3-carboxymuconate-6-semialdehyde to quinolinate
   2-amino-3-carboxymuconate-6-semialdehyde → H+ + H2O + quinolinate  (cytoplasm)
   Evidence: PMID 18205391
   Note: model.S(601,849) curated (PR #222)

12. kynurenine aminotransferase, EC 2.6.1.7
   L-kynurenine + pyruvate ⇌ H2O + L-alanine + kynurenic acid  (cytoplasm)
   Genes: BNA3
   Evidence: PMID 18205391
   Note: MetaNetX ID curated (PR #220) | alternative MetaNetX ID MNXR99596 (PR #220) | model.S(610,847) curated (PR #222)

13. spontaneous kynurenic acid to quinaldic acid
   2 H+ + NADPH + kynurenic acid → H2O + NADP(+) + quinaldic acid  (cytoplasm)
   Evidence: PMID 18205391
   Note: MetaNetX ID curated (PR #220) | KEGG ID curated (PR #220) | model.S(951,848) curated (PR #222) | model.S(955,848) curated (PR #222) | model.S(610,848) curated (PR #222) | model.S(601,848) curated (PR #222)

14. 3-hydroxykynurenine aminotransferase (2-oxoglutarate), EC 2.6.1.7
   2-oxoglutarate + 3-hydroxy-L-kynurenine → H2O + L-glutamate + xanthurenate  (cytoplasm)
   Genes: BNA3
   Note: New rxns from databases curation (PR #304)

15. kynurenine aminotransferase (2-oxoglutarate), EC 2.6.1.7
   2-oxoglutarate + L-kynurenine → L-glutamate + 4-(2-aminophenyl)-2,4-dioxobutanoate  (cytoplasm)
   Genes: BNA3
   Note: New rxns from databases curation (PR #304)

16. 5-Hydroxyindoleacetaldehyde:NAD+ oxidoreductase, EC 1.2.1.3
   H2O + NAD + 5-Hydroxyindoleacetaldehyde ⇌ 2 H+ + NADH + 5-Hydroxyindoleacetate  (cytoplasm)
   Genes: HFD1
   Note: added after new annotation (PR #142) | model.S(601,3662) curated (PR #222)